Squalene and cholesterol synthesis in Streptococcus constellatus subsp. constellatus SK53
Subsystem of AGORA 1.03 Streptococcus constellatus subsp. constellatus SK53, a genome-scale metabolic model of Streptococcus constellatus subsp. constellatus SK53. It holds 6 reactions and 7 genes.

1. Hydroxymethylglutaryl CoA reductase (ir)
   2 proton + Hydroxymethylglutaryl-CoA + 2 Nicotinamide adenine dinucleotide - reduced => Coenzyme A + (R)-mevalonate + 2 Nicotinamide adenine dinucleotide  (cytosol)
   Genes: g.24158.CDS.1624

2. Mevalonate Kinase (ATP) Cytosol
   ATP + (R)-mevalonate => (R)-5-phosphonatomevalonate(3-) + ADP + proton  (cytosol)
   Genes: g.24158.CDS.967 or g.24158.CDS.1239

3. Phosphomevalonate Kinase, Cytosol
   (R)-5-phosphonatomevalonate(3-) + ATP => (R)-5-Diphosphomevalonate + ADP  (cytosol)
   Genes: g.24158.CDS.1663

4. Diphosphomevalonate Decarboxylase, Cytosol
   (R)-5-Diphosphomevalonate + ATP => ADP + carbon dioxide + Isopentenyl diphosphate + hydrogenphosphate  (cytosol)
   Genes: g.24158.CDS.1103

5. Isopentenyl-Diphosphate D-Isomerase, EC 5.3.3.2
   Isopentenyl diphosphate <=> Dimethylallyl diphosphate  (cytosol)
   Genes: g.24158.CDS.1487

6. Hydroxymethylglutaryl CoA synthase, EC 2.3.3.10
   Coenzyme A + proton + Hydroxymethylglutaryl-CoA <=> Acetoacetyl-CoA + Acetyl-CoA + Water  (cytosol)
   Genes: g.24158.CDS.1098